Nitrogen metabolism in Corynebacterium pseudodiphtheriticum DSM 44287
Subsystem of AGORA2 Corynebacterium pseudodiphtheriticum DSM 44287, a genome-scale metabolic model of Corynebacterium pseudodiphtheriticum DSM 44287, version 2.01. It holds 6 reactions and 3 genes.

reaction | equation | compartment | EC | gene rule | PMID
carbamate hydro-lyase | Cyanate + H2O => Carbamate | cytosol | 4.2.1.104 | O146_RS0100360 | -
carbamate hydro-lyase | Carbamate + 2 H+ <=> CO2 + Ammonium | cytosol | 4.2.1.104 | O146_RS0100360 | -
Cyanate C-N-lyase | Cyanate + H+ + Bicarbonate <=> Carbamate + CO2 | cytosol | - | O146_RS0100360 | -
Nitrous-oxide:(acceptor) oxidoreductase (NO-forming) | Menaquinol 8 [cytosol] + 2 Nitric oxide [extracellular space] <=> H2O [extracellular space] + Menaquinone 8 [cytosol] + Nitrous oxide [extracellular space] | several | 1.7.2.5 | O146_RS10830 | -
nitric oxide dioxygenase | NADH + 2 Nitric oxide + 2 O2 => H+ + NAD+ + 2 Nitrate | cytosol | 1.14.12.17 | O146_RS0100985 | -
nitric oxide dioxygenase | NADPH + 2 Nitric oxide + 2 O2 => H+ + NADP+ + 2 Nitrate | cytosol | 1.14.12.17 | O146_RS0100985 | -

Genes: O146_RS0100360, O146_RS10830, O146_RS0100985